Metabolic pathways - Cupriavidus sp. KK10 (part 3 of 11)
KEGG pathway cuk01100
Organism: Cupriavidus sp. KK10 (Prokaryotes > Bacteria > Betaproteobacteria > Cupriavidus)
Derived from the reference map by orthology, which does not show that the pathway is active here.

## Deoxyribonucleotide biosynthesis, ADP/GDP/CDP/UDP => dATP/dGTP/dCTP/dUTP (module M00053, complete in this genome)
(6) dCDP <=> dCTP. ATP + dCDP <=> ADP + dCTP (R02326, EC 2.7.4.6). Catalysed by nucleoside-diphosphate kinase: ndk.
(7) New starting compound: UDP <=> dUDP. dUDP + Thioredoxin disulfide + H2O <=> Thioredoxin + UDP (R02018, EC 1.17.4.1). Catalysed by ribonucleoside-diphosphate reductase alpha chain: KB879_23860, KB879_28460; ribonucleoside-diphosphate reductase beta chain: KB879_28455.
(8) dUDP <=> dUTP. ATP + dUDP <=> ADP + dUTP (R02331, EC 2.7.4.6). Catalysed by nucleoside-diphosphate kinase: ndk.

## Benzoate degradation, benzoate => catechol / methylbenzoate => methylcatechol (module M00551, complete in this genome)
(1) Benzoate <=> (1R,6S)-1,6-Dihydroxycyclohexa-2,4-diene-1-carboxylate. Benzoate + NADH + H+ + Oxygen <=> (1R,6S)-1,6-Dihydroxycyclohexa-2,4-diene-1-carboxylate + NAD+ (R05621, EC 1.14.12.10). Catalysed by benzoate/toluate 1,2-dioxygenase subunit alpha: benA (KB879_22070); benzoate/toluate 1,2-dioxygenase subunit beta: benB (KB879_22065); benzoate/toluate 1,2-dioxygenase reductase component: KB879_22060.
(2) (1R,6S)-1,6-Dihydroxycyclohexa-2,4-diene-1-carboxylate <=> Catechol. (1R,6S)-1,6-Dihydroxycyclohexa-2,4-diene-1-carboxylate + NAD+ <=> Catechol + NADH + CO2 + H+ (R00813, EC 1.3.1.25). Catalysed by dihydroxycyclohexadiene carboxylate dehydrogenase: KB879_22055.
(3) New starting compound: Toluate <=> cis-1,2-Dihydroxy-4-methylcyclohexa-3,5-diene-1-carboxylate. Toluate + Oxygen + NADH + H+ <=> cis-1,2-Dihydroxy-4-methylcyclohexa-3,5-diene-1-carboxylate + NAD+ (R05290, EC 1.14.12.-). Catalysed by benzoate/toluate 1,2-dioxygenase subunit alpha: benA; benzoate/toluate 1,2-dioxygenase subunit beta: benB; benzoate/toluate 1,2-dioxygenase reductase component: KB879_22060.
(4) cis-1,2-Dihydroxy-4-methylcyclohexa-3,5-diene-1-carboxylate <=> 4-Methylcatechol. cis-1,2-Dihydroxy-4-methylcyclohexa-3,5-diene-1-carboxylate + NAD+ <=> 4-Methylcatechol + CO2 + NADH + H+ (R05292, EC 1.3.1.67). Catalysed by dihydroxycyclohexadiene carboxylate dehydrogenase: KB879_22055.
(5) New starting compound: o-Toluate <=> 1,2-Dihydroxy-6-methylcyclohexa-3,5-dienecarboxylate. o-Toluate + Oxygen + NADH + H+ <=> 1,2-Dihydroxy-6-methylcyclohexa-3,5-dienecarboxylate + NAD+ (R05428, EC 1.14.12.-). Catalysed by benzoate/toluate 1,2-dioxygenase subunit alpha: benA; benzoate/toluate 1,2-dioxygenase subunit beta: benB; benzoate/toluate 1,2-dioxygenase reductase component: KB879_22060.
(6) 1,2-Dihydroxy-6-methylcyclohexa-3,5-dienecarboxylate <=> 2,3-Dihydroxytoluene. 1,2-Dihydroxy-6-methylcyclohexa-3,5-dienecarboxylate + NAD+ <=> 2,3-Dihydroxytoluene + NADH + CO2 + H+ (R05314, EC 1.3.1.68). Catalysed by dihydroxycyclohexadiene carboxylate dehydrogenase: KB879_22055.
(7) New starting compound: m-Methylbenzoate <=> 1,6-Dihydroxy-5-methylcyclohexa-2,4-dienecarboxylate. m-Methylbenzoate + NADH + Oxygen + H+ <=> 1,6-Dihydroxy-5-methylcyclohexa-2,4-dienecarboxylate + NAD+ (R05665, EC 1.14.12.-). Catalysed by benzoate/toluate 1,2-dioxygenase subunit alpha: benA; benzoate/toluate 1,2-dioxygenase subunit beta: benB; benzoate/toluate 1,2-dioxygenase reductase component: KB879_22060.
(8) 1,6-Dihydroxy-5-methylcyclohexa-2,4-dienecarboxylate <=> 2,3-Dihydroxytoluene. 1,6-Dihydroxy-5-methylcyclohexa-2,4-dienecarboxylate + NAD+ <=> 2,3-Dihydroxytoluene + CO2 + NADH + H+ (R05309, EC 1.3.1.-). Catalysed by dihydroxycyclohexadiene carboxylate dehydrogenase: KB879_22055.

## Ubiquinone biosynthesis, O2-independent, prokaryotes, chorismate (+ polyprenyl-PP) => ubiquinol (module M00989, complete in this genome)
(1) Chorismate <=> 4-Hydroxybenzoate. 4-Hydroxybenzoate + Pyruvate <=> Chorismate (R01302, EC 4.1.3.40). Catalysed by chorismate lyase: KB879_28240.
(2) 4-Hydroxybenzoate + all-trans-Polyprenyl diphosphate <=> 4-Hydroxy-3-polyprenylbenzoate. all-trans-Polyprenyl diphosphate + 4-Hydroxybenzoate <=> 4-Hydroxy-3-polyprenylbenzoate + Diphosphate (R05000, EC 2.5.1.39). Catalysed by 4-hydroxybenzoate polyprenyltransferase: ubiA (KB879_27950).
(3) 4-Hydroxy-3-polyprenylbenzoate <=> 2-Polyprenylphenol. 2-Polyprenylphenol + CO2 <=> 4-Hydroxy-3-polyprenylbenzoate (R04985, EC 4.1.1.98). Catalysed by 4-hydroxy-3-polyprenylbenzoate decarboxylase: ubiD (KB879_26225); flavin prenyltransferase: KB879_29030.
(4) 2-Polyprenylphenol <=> 2-Polyprenyl-6-hydroxyphenol. 2-Polyprenylphenol + Prephenate + Acceptor <=> 2-Polyprenyl-6-hydroxyphenol + Phenylpyruvate + CO2 + Reduced acceptor (R13439, EC 1.97.1.15). Catalysed by 2-(all-trans-polyprenyl)phenol 6-hydroxylase (prephenate) UbiU: KB879_16850; 2-(all-trans-polyprenyl)phenol 6-hydroxylase (prephenate) UbiV: KB879_16845.
(5) 2-Polyprenyl-6-hydroxyphenol <=> 2-Polyprenyl-6-methoxyphenol. 2-Polyprenyl-6-hydroxyphenol + S-Adenosyl-L-methionine <=> 2-Polyprenyl-6-methoxyphenol + S-Adenosyl-L-homocysteine (R08769, EC 2.1.1.222). Catalysed by 2-polyprenyl-6-hydroxyphenyl methylase / 3-demethylubiquinone-9 3-methyltransferase: ubiG (KB879_04220).
(6) 2-Polyprenyl-6-methoxyphenol <=> 2-Methoxy-6-all-trans-polyprenyl-1,4-benzoquinol. 2-Polyprenyl-6-methoxyphenol + Prephenate + Acceptor <=> 2-Methoxy-6-all-trans-polyprenyl-1,4-benzoquinol + Phenylpyruvate + CO2 + Reduced acceptor (R13440, EC 1.97.1.15). Catalysed by 2-(all-trans-polyprenyl)phenol 6-hydroxylase (prephenate) UbiU: KB879_16850; 2-(all-trans-polyprenyl)phenol 6-hydroxylase (prephenate) UbiV: KB879_16845.
(7) 2-Methoxy-6-all-trans-polyprenyl-1,4-benzoquinol <=> 5-Methoxy-2-methyl-3-(all-trans-polyprenyl)benzene-1,4-diol. S-Adenosyl-L-methionine + 2-Methoxy-6-all-trans-polyprenyl-1,4-benzoquinol <=> S-Adenosyl-L-homocysteine + 5-Methoxy-2-methyl-3-(all-trans-polyprenyl)benzene-1,4-diol (R09737, EC 2.1.1.201). Catalysed by demethylmenaquinone methyltransferase / 2-methoxy-6-polyprenyl-1,4-benzoquinol methylase: ubiE (KB879_02595).
(8) 5-Methoxy-2-methyl-3-(all-trans-polyprenyl)benzene-1,4-diol <=> 3-Demethylubiquinol. 5-Methoxy-2-methyl-3-(all-trans-polyprenyl)benzene-1,4-diol + Prephenate + Acceptor <=> 3-Demethylubiquinol + Phenylpyruvate + CO2 + Reduced acceptor (R13441, EC 1.97.1.15). Catalysed by 2-(all-trans-polyprenyl)phenol 6-hydroxylase (prephenate) UbiU: KB879_16850; 2-(all-trans-polyprenyl)phenol 6-hydroxylase (prephenate) UbiV: KB879_16845.
(9) 3-Demethylubiquinol <=> Ubiquinol. S-Adenosyl-L-methionine + 3-Demethylubiquinol <=> S-Adenosyl-L-homocysteine + Ubiquinol (R12657, EC 2.1.1.64). Catalysed by 2-polyprenyl-6-hydroxyphenyl methylase / 3-demethylubiquinone-9 3-methyltransferase: ubiG.

## PreQ1 biosynthesis, GTP => 7-Aminomethyl-7-deazaguanine (module M00988, complete in this genome)
(1) GTP <=> Formamidopyrimidine nucleoside triphosphate. Reaction R00428 (KB879_14910, KB879_25590), as in step 1 of module M00126.
(2) Formamidopyrimidine nucleoside triphosphate <=> 2,5-Diaminopyrimidine nucleoside triphosphate. Reaction R05046 (KB879_14910, KB879_25590), as in step 2 of module M00126.
(3) 2,5-Diaminopyrimidine nucleoside triphosphate <=> 2,5-Diamino-6-(5'-triphosphoryl-3',4'-trihydroxy-2'-oxopentyl)-amino-4-oxopyrimidine. Reaction R05048 (KB879_14910, KB879_25590), as in step 3 of module M00126.
(4) 2,5-Diamino-6-(5'-triphosphoryl-3',4'-trihydroxy-2'-oxopentyl)-amino-4-oxopyrimidine <=> 7,8-Dihydroneopterin 3'-triphosphate. Reaction R04639 (KB879_14910, KB879_25590), as in step 4 of module M00126.
(5) 7,8-Dihydroneopterin 3'-triphosphate <=> 6-Carboxy-5,6,7,8-tetrahydropterin. 7,8-Dihydroneopterin 3'-triphosphate + H2O <=> 6-Carboxy-5,6,7,8-tetrahydropterin + Acetaldehyde + Triphosphate (R09959, EC 4.1.2.50). Catalysed by 6-pyruvoyltetrahydropterin/6-carboxytetrahydropterin synthase: KB879_21910.
(6) 6-Carboxy-5,6,7,8-tetrahydropterin <=> 7-Carboxy-7-carbaguanine. 6-Carboxy-5,6,7,8-tetrahydropterin <=> 7-Carboxy-7-carbaguanine + Ammonia (R10002, EC 4.3.99.3). Catalysed by 7-carboxy-7-deazaguanine synthase: queE (KB879_21915).
(7) 7-Carboxy-7-carbaguanine <=> 7-Cyano-7-carbaguanine. 2 ATP + Ammonia + 7-Carboxy-7-carbaguanine <=> 2 AMP + 2 Diphosphate + 7-Cyano-7-carbaguanine (R09978, EC 6.3.4.20). Catalysed by 7-cyano-7-deazaguanine synthase: queC (KB879_26080).
(8) 7-Cyano-7-carbaguanine <=> 7-Aminomethyl-7-carbaguanine. 7-Aminomethyl-7-carbaguanine + 2 NADP+ <=> 7-Cyano-7-carbaguanine + 2 NADPH + 2 H+ (R07605, EC 1.7.1.13). Catalysed by 7-cyano-7-deazaguanine reductase: queF (KB879_02500).

## Shikimate pathway, phosphoenolpyruvate + erythrose-4P => chorismate (module M00022, complete in this genome)
(1) Phosphoenolpyruvate + D-Erythrose 4-phosphate <=> 2-Dehydro-3-deoxy-D-arabino-heptonate 7-phosphate. Phosphoenolpyruvate + D-Erythrose 4-phosphate + H2O <=> 2-Dehydro-3-deoxy-D-arabino-heptonate 7-phosphate + Orthophosphate (R01826, EC 2.5.1.54). Catalysed by 3-deoxy-7-phosphoheptulonate synthase: aroG (KB879_05575), KB879_10145.
(2) 2-Dehydro-3-deoxy-D-arabino-heptonate 7-phosphate <=> 3-Dehydroquinate. 2-Dehydro-3-deoxy-D-arabino-heptonate 7-phosphate <=> 3-Dehydroquinate + Orthophosphate (R03083, EC 4.2.3.4). Catalysed by 3-dehydroquinate synthase: aroB (KB879_29485).
(3) 3-Dehydroquinate <=> 3-Dehydroshikimate. 3-Dehydroquinate <=> 3-Dehydroshikimate + H2O (R03084, EC 4.2.1.10). Catalysed by 3-dehydroquinate dehydratase II: aroQ (KB879_14360), aroQ (KB879_28265).
(4) 3-Dehydroshikimate <=> Shikimate. Shikimate + NADP+ <=> 3-Dehydroshikimate + NADPH + H+ (R02413, EC 1.1.1.25). Catalysed by shikimate dehydrogenase: KB879_14035, aroE (KB879_28220).
(5) Shikimate <=> Shikimate 3-phosphate. ATP + Shikimate <=> ADP + Shikimate 3-phosphate (R02412, EC 2.7.1.71). Catalysed by shikimate kinase: KB879_29490.
(6) Shikimate 3-phosphate <=> 5-O-(1-Carboxyvinyl)-3-phosphoshikimate. Phosphoenolpyruvate + Shikimate 3-phosphate <=> Orthophosphate + 5-O-(1-Carboxyvinyl)-3-phosphoshikimate (R03460, EC 2.5.1.19). Catalysed by 3-phosphoshikimate 1-carboxyvinyltransferase: aroA (KB879_04260).
(7) 5-O-(1-Carboxyvinyl)-3-phosphoshikimate <=> Chorismate. 5-O-(1-Carboxyvinyl)-3-phosphoshikimate <=> Chorismate + Orthophosphate (R01714, EC 4.2.3.5). Catalysed by chorismate synthase: aroC (KB879_06770).

## NAD biosynthesis, aspartate => quinolinate => NAD (module M00115, complete in this genome)
(1) L-Aspartate <=> Iminoaspartate. L-Aspartate + Oxygen <=> Iminoaspartate + Hydrogen peroxide (R00481, EC 1.4.3.16). Catalysed by L-aspartate oxidase: nadB (KB879_27595). Alternatively: L-Aspartate + NAD+ <=> Iminoaspartate + NADH + H+ (R07410, EC 1.4.1.21). Catalysed by aspartate dehydrogenase: KB879_21110. Alternatively: L-Aspartate + NADP+ <=> Iminoaspartate + NADPH + H+ (R07407, EC 1.4.1.21). Catalysed by aspartate dehydrogenase: KB879_21110.
(2) Iminoaspartate <=> Quinolinate. Quinolinate + 2 H2O + Orthophosphate <=> Iminoaspartate + Glycerone phosphate (R04292, EC 2.5.1.72). Catalysed by quinolinate synthase: nadA (KB879_27605).
(3) Quinolinate <=> Nicotinate D-ribonucleotide. Nicotinate D-ribonucleotide + Diphosphate + CO2 <=> Quinolinate + 5-Phospho-alpha-D-ribose 1-diphosphate (R03348, EC 2.4.2.19). Catalysed by nicotinate-nucleotide pyrophosphorylase (carboxylating): KB879_16015, nadC (KB879_20255), KB879_27600.
(4) Nicotinate D-ribonucleotide <=> Deamino-NAD+. ATP + Nicotinate D-ribonucleotide <=> Diphosphate + Deamino-NAD+ (R03005, EC 2.7.7.18). Catalysed by nicotinate-nucleotide adenylyltransferase: KB879_04505.
(5) Deamino-NAD+ <=> NAD+. ATP + Deamino-NAD+ + L-Glutamine + H2O <=> AMP + Diphosphate + NAD+ + L-Glutamate (R00257, EC 6.3.5.1). Catalysed by NAD+ synthase (glutamine-hydrolysing): KB879_04000.

## Betaine degradation, bacteria, betaine => pyruvate (module M00975, complete in this genome)
(1) Betaine <=> N,N-Dimethylglycine. Betaine + NADH + H+ + Oxygen <=> N,N-Dimethylglycine + NAD+ + Formaldehyde + H2O (R13016, EC 1.14.13.251). Catalysed by glycine betaine monooxygenase A: KB879_15005; glycine betaine monooxygenase B: KB879_15000.
(2) N,N-Dimethylglycine <=> Sarcosine. N,N-Dimethylglycine + 2 Oxidized ferredoxin + H2O <=> Sarcosine + Formaldehyde + 2 Reduced ferredoxin + 2 H+ (R13028, EC 1.5.7.3). Catalysed by N,N-dimethylglycine/sarcosine dehydrogenase: KB879_15025; N,N-dimethylglycine/sarcosine dehydrogenase ferredoxin subunit: KB879_15020; N,N-dimethylglycine/sarcosine catabolism electron transfer flavoprotein subunit alpha: KB879_15015; N,N-dimethylglycine/sarcosine catabolism electron transfer flavoprotein subunit beta: KB879_15010.
(3) Sarcosine <=> Glycine. Sarcosine + H2O + Oxygen <=> Glycine + Formaldehyde + Hydrogen peroxide (R00610, EC 1.5.3.1). Catalysed by sarcosine oxidase, subunit alpha: KB879_15075; sarcosine oxidase, subunit beta: KB879_15085; sarcosine oxidase, subunit delta: KB879_15080; sarcosine oxidase, subunit gamma: KB879_15070. Alternatively: Sarcosine + Tetrahydrofolate + Oxygen <=> Glycine + 5,10-Methylenetetrahydrofolate + Hydrogen peroxide (R12967, EC 1.5.3.24). Catalysed by sarcosine oxidase, subunit alpha: KB879_15075; sarcosine oxidase, subunit beta: KB879_15085; sarcosine oxidase, subunit delta: KB879_15080; sarcosine oxidase, subunit gamma: KB879_15070. Alternatively: Sarcosine + 2 Oxidized ferredoxin + H2O <=> Glycine + Formaldehyde + 2 Reduced ferredoxin + 2 H+ (R13029, EC 1.5.7.3). Catalysed by N,N-dimethylglycine/sarcosine dehydrogenase: KB879_15025; N,N-dimethylglycine/sarcosine dehydrogenase ferredoxin subunit: KB879_15020; N,N-dimethylglycine/sarcosine catabolism electron transfer flavoprotein subunit alpha: KB879_15015; N,N-dimethylglycine/sarcosine catabolism electron transfer flavoprotein subunit beta: KB879_15010.
(4) Glycine <=> L-Serine. 5,10-Methylenetetrahydrofolate + Glycine + H2O <=> Tetrahydrofolate + L-Serine (R00945, EC 2.1.2.1). Catalysed by glycine hydroxymethyltransferase: KB879_15040, KB879_26120.
(5) L-Serine <=> Pyruvate. L-Serine <=> Pyruvate + Ammonia (R00220, EC 4.3.1.17, 4.3.1.19). Catalysed by L-serine dehydratase: KB879_15090, KB879_15115, KB879_30470; threonine dehydratase: ilvA (KB879_02505), KB879_27375.

## UDP-MurNAc biosynthesis, Fru-6P => UDP-MurNAc (module M00995, complete in this genome)
(1) D-Fructose 6-phosphate <=> D-Glucosamine 6-phosphate. L-Glutamine + D-Fructose 6-phosphate <=> L-Glutamate + D-Glucosamine 6-phosphate (R00768, EC 2.6.1.16). Catalysed by glutamine---fructose-6-phosphate transaminase (isomerizing): glmS (KB879_01235), KB879_01930.
(2) D-Glucosamine 6-phosphate <=> alpha-D-Glucosamine 1-phosphate. alpha-D-Glucosamine 1-phosphate <=> D-Glucosamine 6-phosphate (R02060, EC 5.4.2.10). Catalysed by phosphoglucosamine mutase: glmM (KB879_24125).
(3) alpha-D-Glucosamine 1-phosphate <=> N-Acetyl-alpha-D-glucosamine 1-phosphate. Acetyl-CoA + alpha-D-Glucosamine 1-phosphate <=> CoA + N-Acetyl-alpha-D-glucosamine 1-phosphate (R05332, EC 2.3.1.157). Catalysed by bifunctional UDP-N-acetylglucosamine pyrophosphorylase / glucosamine-1-phosphate N-acetyltransferase: glmU (KB879_01230).
(4) N-Acetyl-alpha-D-glucosamine 1-phosphate <=> UDP-N-acetyl-alpha-D-glucosamine. UTP + N-Acetyl-alpha-D-glucosamine 1-phosphate <=> Diphosphate + UDP-N-acetyl-alpha-D-glucosamine (R00416, EC 2.7.7.23). Catalysed by bifunctional UDP-N-acetylglucosamine pyrophosphorylase / glucosamine-1-phosphate N-acetyltransferase: glmU.
(5) UDP-N-acetyl-alpha-D-glucosamine <=> UDP-N-acetyl-3-(1-carboxyvinyl)-D-glucosamine. Phosphoenolpyruvate + UDP-N-acetyl-alpha-D-glucosamine <=> UDP-N-acetyl-3-(1-carboxyvinyl)-D-glucosamine + Orthophosphate (R00660, EC 2.5.1.7). Catalysed by UDP-N-acetylglucosamine 1-carboxyvinyltransferase: murA (KB879_29405).
(6) UDP-N-acetyl-3-(1-carboxyvinyl)-D-glucosamine <=> UDP-N-acetylmuramate. UDP-N-acetylmuramate + NAD+ <=> UDP-N-acetyl-3-(1-carboxyvinyl)-D-glucosamine + NADH + H+ (R03191, EC 1.3.1.98). Catalysed by UDP-N-acetylmuramate dehydrogenase: murB (KB879_27720). Alternatively: UDP-N-acetylmuramate + NADP+ <=> UDP-N-acetyl-3-(1-carboxyvinyl)-D-glucosamine + NADPH + H+ (R03192, EC 1.3.1.98). Catalysed by UDP-N-acetylmuramate dehydrogenase: murB.

## Tryptophan biosynthesis, chorismate => tryptophan (module M00023, complete in this genome)
(1) Chorismate <=> Anthranilate. Chorismate + Ammonia <=> Anthranilate + Pyruvate + H2O (R00985, EC 4.1.3.27). Catalysed by anthranilate synthase component I: KB879_28905; anthranilate synthase component II: KB879_28910. Alternatively: Chorismate + L-Glutamine <=> Anthranilate + Pyruvate + L-Glutamate (R00986, EC 4.1.3.27). Catalysed by anthranilate synthase component I: KB879_28905; anthranilate synthase component II: KB879_28910.
(2) Anthranilate <=> N-(5-Phospho-D-ribosyl)anthranilate. N-(5-Phospho-D-ribosyl)anthranilate + Diphosphate <=> Anthranilate + 5-Phospho-alpha-D-ribose 1-diphosphate (R01073, EC 2.4.2.18). Catalysed by anthranilate phosphoribosyltransferase: trpD (KB879_28915).
(3) N-(5-Phospho-D-ribosyl)anthranilate <=> 1-(2-Carboxyphenylamino)-1-deoxy-D-ribulose 5-phosphate (R03509, EC 5.3.1.24). Catalysed by phosphoribosylanthranilate isomerase: KB879_24985.
(4) 1-(2-Carboxyphenylamino)-1-deoxy-D-ribulose 5-phosphate <=> Indoleglycerol phosphate. 1-(2-Carboxyphenylamino)-1-deoxy-D-ribulose 5-phosphate <=> Indoleglycerol phosphate + CO2 + H2O (R03508, EC 4.1.1.48). Catalysed by indole-3-glycerol phosphate synthase: trpC (KB879_28920).
(5) Indoleglycerol phosphate <=> L-Tryptophan. L-Serine + Indoleglycerol phosphate <=> L-Tryptophan + D-Glyceraldehyde 3-phosphate + H2O (R02722, EC 4.2.1.20). Catalysed by tryptophan synthase alpha chain: trpA (KB879_24970); tryptophan synthase beta chain: trpB (KB879_24980).

## Ornithine biosynthesis, glutamate => ornithine (module M00028, complete in this genome)
(1) L-Glutamate <=> N-Acetyl-L-glutamate. Acetyl-CoA + L-Glutamate <=> CoA + N-Acetyl-L-glutamate (R00259, EC 2.3.1.1). Catalysed by amino-acid N-acetyltransferase: KB879_01400, KB879_19085, KB879_33170; glutamate N-acetyltransferase / amino-acid N-acetyltransferase: argJ (KB879_28630); amino-acid N-acetyltransferase: argA (KB879_23620).
(2) N-Acetyl-L-glutamate <=> N-Acetyl-L-glutamate 5-phosphate. ATP + N-Acetyl-L-glutamate <=> ADP + N-Acetyl-L-glutamate 5-phosphate (R02649, EC 2.7.2.8). Catalysed by acetylglutamate kinase: argB (KB879_00925).
(3) N-Acetyl-L-glutamate 5-phosphate <=> N-Acetyl-L-glutamate 5-semialdehyde. N-Acetyl-L-glutamate 5-semialdehyde + Orthophosphate + NADP+ <=> N-Acetyl-L-glutamate 5-phosphate + NADPH + H+ (R03443, EC 1.2.1.38). Catalysed by N-acetyl-gamma-glutamyl-phosphate reductase: argC (KB879_00975), argC (KB879_19525).
(4) N-Acetyl-L-glutamate 5-semialdehyde <=> N-Acetylornithine. N-Acetylornithine + 2-Oxoglutarate <=> N-Acetyl-L-glutamate 5-semialdehyde + L-Glutamate (R02283, EC 2.6.1.11). Catalysed by acetylornithine/N-succinyldiaminopimelate aminotransferase: KB879_27535.
(5) N-Acetylornithine <=> L-Ornithine. N-Acetylornithine + H2O <=> Acetate + L-Ornithine (R00669, EC 3.5.1.16). Catalysed by acetylornithine deacetylase: argE (KB879_07485). Alternatively: N-Acetylornithine + L-Glutamate <=> L-Ornithine + N-Acetyl-L-glutamate (R02282, EC 2.3.1.35). Catalysed by glutamate N-acetyltransferase / amino-acid N-acetyltransferase: argJ.

## Histidine degradation, histidine => N-formiminoglutamate => glutamate (module M00045, complete in this genome)
(1) L-Histidine <=> Urocanate. L-Histidine <=> Urocanate + Ammonia (R01168, EC 4.3.1.3). Catalysed by histidine ammonia-lyase: hutH (KB879_27500).
(2) Urocanate <=> 4-Imidazolone-5-propanoate. 4-Imidazolone-5-propanoate <=> Urocanate + H2O (R02914, EC 4.2.1.49). Catalysed by urocanate hydratase: hutU (KB879_03690), KB879_27495.
(3) 4-Imidazolone-5-propanoate <=> N-Formimino-L-glutamate. 4-Imidazolone-5-propanoate + H2O <=> N-Formimino-L-glutamate (R02288, EC 3.5.2.7). Catalysed by imidazolonepropionase: hutI (KB879_27485).
(4) N-Formimino-L-glutamate <=> N-Formyl-L-glutamate. N-Formimino-L-glutamate + H2O <=> N-Formyl-L-glutamate + Ammonia (R02286, EC 3.5.3.13). Catalysed by formimidoylglutamate deiminase: KB879_27480.
(5) N-Formyl-L-glutamate <=> L-Glutamate. N-Formyl-L-glutamate + H2O <=> Formate + L-Glutamate (R00525, EC 3.5.1.68). Catalysed by N-formylglutamate deformylase: hutG (KB879_27475).
  Alternative to steps 4-5: N-Formimino-L-glutamate <=> L-Glutamate. N-Formimino-L-glutamate + H2O <=> L-Glutamate + Formamide (R02285, EC 3.5.3.8). Catalysed by formiminoglutamase: KB879_00125.

## Glyoxylate cycle (module M00012, complete in this genome)
(1) Acetyl-CoA + Oxaloacetate <=> Citrate. Reaction R00351 (KB879_08540, KB879_16335, gltA, KB879_34890, KB879_38565, prpC), as in step 1 of module M00009.
(2) Citrate <=> cis-Aconitate. Reaction R01325 (acnA, acnB), as in step 2 of module M00009.
(3) cis-Aconitate <=> Isocitrate. Reaction R01900 (acnA, acnB), as in step 2 of module M00009.
(4) Isocitrate <=> Glyoxylate. Isocitrate <=> Succinate + Glyoxylate (R00479, EC 4.1.3.1). Catalysed by isocitrate/methylisocitrate lyase: KB879_22965, aceA.
(5) Acetyl-CoA + Glyoxylate <=> (S)-Malate. (S)-Malate + CoA <=> Acetyl-CoA + H2O + Glyoxylate (R00472, EC 2.3.3.9). Catalysed by malate synthase: aceB (KB879_23010).
(6) (S)-Malate <=> Oxaloacetate. Reaction R00342 (KB879_25080), as in step 10 of module M00009.

## Threonine biosynthesis, aspartate => homoserine => threonine (module M00018, complete in this genome)
(1) L-Aspartate <=> 4-Phospho-L-aspartate. Reaction R00480 (KB879_06425), as in step 1 of module M00016.
(2) 4-Phospho-L-aspartate <=> L-Aspartate 4-semialdehyde. Reaction R02291 (asd), as in step 2 of module M00016.
(3) L-Aspartate 4-semialdehyde <=> L-Homoserine. L-Homoserine + NAD+ <=> L-Aspartate 4-semialdehyde + NADH + H+ (R01773, EC 1.1.1.3). Catalysed by homoserine dehydrogenase: KB879_23235. Alternatively: L-Homoserine + NADP+ <=> L-Aspartate 4-semialdehyde + NADPH + H+ (R01775, EC 1.1.1.3). Catalysed by homoserine dehydrogenase: KB879_23235.
(4) L-Homoserine <=> O-Phospho-L-homoserine. ATP + L-Homoserine <=> ADP + O-Phospho-L-homoserine (R01771, EC 2.7.1.39). Catalysed by homoserine kinase type II: KB879_25655.
(5) O-Phospho-L-homoserine <=> L-Threonine. O-Phospho-L-homoserine + H2O <=> L-Threonine + Orthophosphate (R01466, EC 4.2.3.1). Catalysed by threonine synthase: KB879_23230.

## Nicotinate degradation, nicotinate => fumarate (module M00622, complete in this genome)
(1) Nicotinate <=> 6-Hydroxynicotinate. Nicotinate + H2O + 2 Ferricytochrome <=> 6-Hydroxynicotinate + 2 Ferrocytochrome + 2 H+ (R09473, EC 1.17.2.1). Catalysed by nicotinate dehydrogenase subunit A: KB879_04550, KB879_19225; nicotinate dehydrogenase subunit B: KB879_04545, KB879_04585, KB879_19230.
(2) 6-Hydroxynicotinate <=> 2,5-Dihydroxypyridine. 6-Hydroxynicotinate + NADH + Oxygen + H+ <=> 2,5-Dihydroxypyridine + NAD+ + CO2 + H2O (R08764, EC 1.14.13.114). Catalysed by 6-hydroxynicotinate 3-monooxygenase: KB879_04555.
(3) 2,5-Dihydroxypyridine <=> N-Formylmaleamic acid. 2,5-Dihydroxypyridine + Oxygen <=> N-Formylmaleamic acid (R09125, EC 1.13.11.9). Catalysed by 2,5-dihydroxypyridine 5,6-dioxygenase: KB879_04570, KB879_08785, KB879_26000.
(4) N-Formylmaleamic acid <=> Maleamate. N-Formylmaleamic acid + H2O <=> Maleamate + Formate (R09126, EC 3.5.1.106). Catalysed by N-formylmaleamate deformylase: KB879_04565, KB879_08780.
(5) Maleamate <=> Maleic acid. Maleic acid + Ammonia <=> Maleamate + H2O (R03540, EC 3.5.1.107). Catalysed by maleamate amidohydrolase: KB879_04575, KB879_08790.
(6) Maleic acid <=> Fumarate (R01087, EC 5.2.1.1). Catalysed by maleate isomerase: KB879_00260, KB879_04560, KB879_08775, KB879_12710, KB879_15795.

## Pyrimidine deoxyribonucleotide biosynthesis, UDP => dTTP (module M00938, complete in this genome)
(1) UDP <=> dUDP. Reaction R02018 (KB879_23860, KB879_28460, KB879_28455), as in step 7 of module M00053.
(2) dUDP <=> dUTP. Reaction R02331 (ndk), as in step 8 of module M00053.
(3) dUTP <=> dUMP. dUTP + H2O <=> dUMP + Diphosphate (R02100, EC 3.6.1.23). Catalysed by dUTP diphosphatase: dut (KB879_27660).
(4) dUMP <=> dTMP. dUMP + 5,10-Methylenetetrahydrofolate <=> Dihydrofolate + dTMP (R02101, EC 2.1.1.45). Catalysed by thymidylate synthase: KB879_25435.
(5) dTMP <=> dTDP. ATP + dTMP <=> ADP + dTDP (R02094, EC 2.7.4.9). Catalysed by dTMP kinase: KB879_08035.
(6) dTDP <=> dTTP. ATP + dTDP <=> ADP + dTTP (R02093, EC 2.7.4.6). Catalysed by nucleoside-diphosphate kinase: ndk.

## Adenine ribonucleotide degradation, AMP => Urate (module M00958, complete in this genome)
(1) AMP <=> IMP. Reaction R00181. No gene is listed for this step.
(2) IMP <=> Inosine. IMP + H2O <=> Inosine + Orthophosphate (R01126, EC 3.1.3.5). Catalysed by 5'/3'-nucleotidase: KB879_20410, surE (KB879_23785).
(3) From the substrate of step 1: AMP <=> Adenosine. AMP + H2O <=> Adenosine + Orthophosphate (R00183, EC 3.1.3.5). Catalysed by 5'/3'-nucleotidase: KB879_20410, surE.
(4) Adenosine <=> Inosine. Adenosine + H2O <=> Inosine + Ammonia (R01560, EC 3.5.4.4). Catalysed by purine-nucleoside/S-methyl-5'-thioadenosine phosphorylase / adenosine deaminase: pgeF (KB879_07395).
(5) Inosine <=> Hypoxanthine. Inosine + Orthophosphate <=> Hypoxanthine + alpha-D-Ribose 1-phosphate (R01863, EC 2.4.2.1). Catalysed by purine-nucleoside/S-methyl-5'-thioadenosine phosphorylase / adenosine deaminase: pgeF; purine/pyrimidine-nucleoside phosphorylase: KB879_27725.
(6) Hypoxanthine <=> Xanthine. Hypoxanthine + NAD+ + H2O <=> Xanthine + NADH + H+ (R01768, EC 1.17.1.4). Catalysed by xanthine dehydrogenase molybdenum-binding subunit: KB879_29170; xanthine dehydrogenase YagR molybdenum-binding subunit: KB879_10165; xanthine dehydrogenase YagS FAD-binding subunit: KB879_10170; xanthine dehydrogenase small subunit: xdhA (KB879_05050); xanthine dehydrogenase large subunit: xdhB (KB879_05045); xanthine dehydrogenase YagT iron-sulfur-binding subunit: KB879_10175.
(7) Xanthine <=> Urate. Xanthine + NAD+ + H2O <=> Urate + NADH + H+ (R02103, EC 1.17.1.4). Catalysed by xanthine dehydrogenase molybdenum-binding subunit: KB879_29170; xanthine dehydrogenase YagR molybdenum-binding subunit: KB879_10165; xanthine dehydrogenase YagS FAD-binding subunit: KB879_10170; xanthine dehydrogenase small subunit: xdhA; xanthine dehydrogenase large subunit: xdhB; xanthine dehydrogenase YagT iron-sulfur-binding subunit: KB879_10175.

## Ornithine-ammonia cycle (module M00978, complete in this genome)
(1) Ammonia <=> L-Glutamine. ATP + L-Glutamate + Ammonia <=> ADP + Orthophosphate + L-Glutamine (R00253, EC 6.3.1.2). Catalysed by glutamine synthetase: glnA (KB879_20530).
(2) L-Glutamine <=> Carbamoyl phosphate. 2 ATP + L-Glutamine + HCO3- + H2O <=> 2 ADP + Orthophosphate + L-Glutamate + Carbamoyl phosphate (R00575, EC 6.3.5.5). Catalysed by carbamoyl-phosphate synthase large subunit: carB (KB879_24160); carbamoyl-phosphate synthase small subunit: carA (KB879_24170).
(3) Carbamoyl phosphate <=> L-Citrulline. Carbamoyl phosphate + L-Ornithine <=> Orthophosphate + L-Citrulline (R01398, EC 2.1.3.3). Catalysed by ornithine carbamoyltransferase: argF (KB879_27730).
(4) L-Citrulline <=> N-(L-Arginino)succinate. ATP + L-Citrulline + L-Aspartate <=> AMP + Diphosphate + N-(L-Arginino)succinate (R01954, EC 6.3.4.5). Catalysed by argininosuccinate synthase: argG (KB879_17545).
(5) N-(L-Arginino)succinate <=> L-Arginine. N-(L-Arginino)succinate <=> Fumarate + L-Arginine (R01086, EC 4.3.2.1). Catalysed by argininosuccinate lyase: argH (KB879_08430), argH (KB879_26830).
(6) L-Arginine <=> CO2 + Ammonia. L-Arginine + 2 H2O <=> L-Ornithine + CO2 + 2 Ammonia (R13308, EC 3.5.3.27). Catalysed by arginine dihydrolase: KB879_03655.

## Guanine ribonucleotide biosynthesis, IMP => GDP,GTP (module M00050, complete in this genome)
(1) IMP <=> Xanthosine 5'-phosphate. IMP + NAD+ + H2O <=> Xanthosine 5'-phosphate + NADH + H+ (R01130, EC 1.1.1.205). Catalysed by IMP dehydrogenase: guaB (KB879_22230).
(2) Xanthosine 5'-phosphate <=> GMP. ATP + Xanthosine 5'-phosphate + Ammonia <=> AMP + Diphosphate + GMP (R01230, EC 6.3.5.2). Catalysed by GMP synthase (glutamine-hydrolysing): KB879_21875, guaA (KB879_22220). Alternatively: ATP + Xanthosine 5'-phosphate + L-Glutamine + H2O <=> AMP + Diphosphate + GMP + L-Glutamate (R01231, EC 6.3.5.2). Catalysed by GMP synthase (glutamine-hydrolysing): KB879_21875, guaA.
(3) GMP <=> GDP. ATP + GMP <=> ADP + GDP (R00332, EC 2.7.4.8). Catalysed by guanylate kinase: gmk (KB879_04710).
(4) GDP <=> GTP. ATP + GDP <=> ADP + GTP (R00330, EC 2.7.4.6). Catalysed by nucleoside-diphosphate kinase: ndk.

## Pyrimidine ribonucleotide biosynthesis, UMP => UDP/UTP,CDP/CTP (module M00052, complete in this genome)
(1) UMP <=> UDP. ATP + UMP <=> ADP + UDP (R00158, EC 2.7.4.22). Catalysed by uridylate kinase: KB879_22345.
(2) UDP <=> UTP. ATP + UDP <=> ADP + UTP (R00156, EC 2.7.4.6). Catalysed by nucleoside-diphosphate kinase: ndk.
(3) UTP <=> CTP. ATP + UTP + Ammonia <=> ADP + Orthophosphate + CTP (R00571, EC 6.3.4.2). Catalysed by CTP synthase: KB879_05920. Alternatively: ATP + UTP + L-Glutamine + H2O <=> ADP + Orthophosphate + CTP + L-Glutamate (R00573, EC 6.3.4.2). Catalysed by CTP synthase: KB879_05920.
(4) CTP <=> CDP. ATP + CDP <=> ADP + CTP (R00570, EC 2.7.4.6). Catalysed by nucleoside-diphosphate kinase: ndk.

## ADP-LDmanHep biosynthesis, sedoheptulose-7P => ADP-LDmanHep (module M00064, complete in this genome)
(1) Sedoheptulose 7-phosphate <=> D-glycero-beta-D-manno-Heptose 7-phosphate (R05645, EC 5.3.1.28). Catalysed by D-sedoheptulose 7-phosphate isomerase: KB879_30240.
